Exchange/demand reaction in Latilactobacillus curvatus
Subsystem of Latilactobacillus_curvatus_ELA214059_testmultiplegenomes (TheMEMOLab/SalmonMicrobialGenomeAtlas_SMGA), a genome-scale metabolic model of Latilactobacillus curvatus. It holds 102 reactions and 107 genes.

1. Demand for ATP, Cytosolic (DM_atp_c_)
   ATP + H2O → ADP + H+ + phosphate  (cytosol)

2. DNA replication (dreplication)
   → DNA replication  (cytosol)
   Genes: Latilactobacillus_curvatus_ELA214059__testmultiplegenomes.RAST.CDS.1132 or (Latilactobacillus_curvatus_ELA214059__testmultiplegenomes.RAST.CDS.813 and Latilactobacillus_curvatus_ELA214059__testmultiplegenomes.RAST.CDS.1029 and Latilactobacillus_curvatus_ELA214059__testmultiplegenomes.RAST.CDS.395 and Latilactobacillus_curvatus_ELA214059__testmultiplegenomes.RAST.CDS.386 and Latilactobacillus_curvatus_ELA214059__testmultiplegenomes.RAST.CDS.352 and Latilactobacillus_curvatus_ELA214059__testmultiplegenomes.RAST.CDS.917 and Latilactobacillus_curvatus_ELA214059__testmultiplegenomes.RAST.CDS.1022 and Latilactobacillus_curvatus_ELA214059__testmultiplegenomes.RAST.CDS.1024 and Latilactobacillus_curvatus_ELA214059__testmultiplegenomes.RAST.CDS.376 and Latilactobacillus_curvatus_ELA214059__testmultiplegenomes.RAST.CDS.387 and Latilactobacillus_curvatus_ELA214059__testmultiplegenomes.RAST.CDS.211 and Latilactobacillus_curvatus_ELA214059__testmultiplegenomes.RAST.CDS.793 and Latilactobacillus_curvatus_ELA214059__testmultiplegenomes.RAST.CDS.503 and Latilactobacillus_curvatus_ELA214059__testmultiplegenomes.RAST.CDS.205 and Latilactobacillus_curvatus_ELA214059__testmultiplegenomes.RAST.CDS.1028 and Latilactobacillus_curvatus_ELA214059__testmultiplegenomes.RAST.CDS.1025) or Latilactobacillus_curvatus_ELA214059__testmultiplegenomes.RAST.CDS.1493

3. Protein biosynthesis (pbiosynthesis)
   → Protein biosynthesis  (cytosol)
   Genes: (Latilactobacillus_curvatus_ELA214059__testmultiplegenomes.RAST.CDS.107 and Latilactobacillus_curvatus_ELA214059__testmultiplegenomes.RAST.CDS.101 and Latilactobacillus_curvatus_ELA214059__testmultiplegenomes.RAST.CDS.265 and Latilactobacillus_curvatus_ELA214059__testmultiplegenomes.RAST.CDS.819 and Latilactobacillus_curvatus_ELA214059__testmultiplegenomes.RAST.CDS.1259 and (Latilactobacillus_curvatus_ELA214059__testmultiplegenomes.RAST.CDS.439 or Latilactobacillus_curvatus_ELA214059__testmultiplegenomes.RAST.CDS.190) and Latilactobacillus_curvatus_ELA214059__testmultiplegenomes.RAST.CDS.794 and Latilactobacillus_curvatus_ELA214059__testmultiplegenomes.RAST.CDS.1021 and Latilactobacillus_curvatus_ELA214059__testmultiplegenomes.RAST.CDS.1274 and Latilactobacillus_curvatus_ELA214059__testmultiplegenomes.RAST.CDS.1222 and Latilactobacillus_curvatus_ELA214059__testmultiplegenomes.RAST.CDS.1273 and Latilactobacillus_curvatus_ELA214059__testmultiplegenomes.RAST.CDS.874 and Latilactobacillus_curvatus_ELA214059__testmultiplegenomes.RAST.CDS.400 and Latilactobacillus_curvatus_ELA214059__testmultiplegenomes.RAST.CDS.234 and Latilactobacillus_curvatus_ELA214059__testmultiplegenomes.RAST.CDS.524 and Latilactobacillus_curvatus_ELA214059__testmultiplegenomes.RAST.CDS.1504 and Latilactobacillus_curvatus_ELA214059__testmultiplegenomes.RAST.CDS.1278 and Latilactobacillus_curvatus_ELA214059__testmultiplegenomes.RAST.CDS.1271 and Latilactobacillus_curvatus_ELA214059__testmultiplegenomes.RAST.CDS.916 and Latilactobacillus_curvatus_ELA214059__testmultiplegenomes.RAST.CDS.1276 and Latilactobacillus_curvatus_ELA214059__testmultiplegenomes.RAST.CDS.915 and Latilactobacillus_curvatus_ELA214059__testmultiplegenomes.RAST.CDS.133 and Latilactobacillus_curvatus_ELA214059__testmultiplegenomes.RAST.CDS.1268 and Latilactobacillus_curvatus_ELA214059__testmultiplegenomes.RAST.CDS.1263 and Latilactobacillus_curvatus_ELA214059__testmultiplegenomes.RAST.CDS.1270 and Latilactobacillus_curvatus_ELA214059__testmultiplegenomes.RAST.CDS.1023 and Latilactobacillus_curvatus_ELA214059__testmultiplegenomes.RAST.CDS.872 and Latilactobacillus_curvatus_ELA214059__testmultiplegenomes.RAST.CDS.1289 and Latilactobacillus_curvatus_ELA214059__testmultiplegenomes.RAST.CDS.1295 and Latilactobacillus_curvatus_ELA214059__testmultiplegenomes.RAST.CDS.1264 and Latilactobacillus_curvatus_ELA214059__testmultiplegenomes.RAST.CDS.801 and (Latilactobacillus_curvatus_ELA214059__testmultiplegenomes.RAST.CDS.1397 or Latilactobacillus_curvatus_ELA214059__testmultiplegenomes.RAST.CDS.478) and Latilactobacillus_curvatus_ELA214059__testmultiplegenomes.RAST.CDS.499 and Latilactobacillus_curvatus_ELA214059__testmultiplegenomes.RAST.CDS.1030 and Latilactobacillus_curvatus_ELA214059__testmultiplegenomes.RAST.CDS.498 and Latilactobacillus_curvatus_ELA214059__testmultiplegenomes.RAST.CDS.296 and Latilactobacillus_curvatus_ELA214059__testmultiplegenomes.RAST.CDS.1258 and Latilactobacillus_curvatus_ELA214059__testmultiplegenomes.RAST.CDS.1269 and Latilactobacillus_curvatus_ELA214059__testmultiplegenomes.RAST.CDS.1142 and Latilactobacillus_curvatus_ELA214059__testmultiplegenomes.RAST.CDS.502 and Latilactobacillus_curvatus_ELA214059__testmultiplegenomes.RAST.CDS.1281 and Latilactobacillus_curvatus_ELA214059__testmultiplegenomes.RAST.CDS.823 and Latilactobacillus_curvatus_ELA214059__testmultiplegenomes.RAST.CDS.1475 and Latilactobacillus_curvatus_ELA214059__testmultiplegenomes.RAST.CDS.41 and Latilactobacillus_curvatus_ELA214059__testmultiplegenomes.RAST.CDS.1275 and Latilactobacillus_curvatus_ELA214059__testmultiplegenomes.RAST.CDS.1286 and Latilactobacillus_curvatus_ELA214059__testmultiplegenomes.RAST.CDS.1490 and Latilactobacillus_curvatus_ELA214059__testmultiplegenomes.RAST.CDS.1491 and Latilactobacillus_curvatus_ELA214059__testmultiplegenomes.RAST.CDS.1272 and Latilactobacillus_curvatus_ELA214059__testmultiplegenomes.RAST.CDS.1287 and Latilactobacillus_curvatus_ELA214059__testmultiplegenomes.RAST.CDS.1217 and Latilactobacillus_curvatus_ELA214059__testmultiplegenomes.RAST.CDS.1277 and Latilactobacillus_curvatus_ELA214059__testmultiplegenomes.RAST.CDS.75 and Latilactobacillus_curvatus_ELA214059__testmultiplegenomes.RAST.CDS.1296 and Latilactobacillus_curvatus_ELA214059__testmultiplegenomes.RAST.CDS.614 and Latilactobacillus_curvatus_ELA214059__testmultiplegenomes.RAST.CDS.1282 and Latilactobacillus_curvatus_ELA214059__testmultiplegenomes.RAST.CDS.195 and Latilactobacillus_curvatus_ELA214059__testmultiplegenomes.RAST.CDS.199 and Latilactobacillus_curvatus_ELA214059__testmultiplegenomes.RAST.CDS.600 and Latilactobacillus_curvatus_ELA214059__testmultiplegenomes.RAST.CDS.222 and Latilactobacillus_curvatus_ELA214059__testmultiplegenomes.RAST.CDS.1326 and Latilactobacillus_curvatus_ELA214059__testmultiplegenomes.RAST.CDS.1279 and Latilactobacillus_curvatus_ELA214059__testmultiplegenomes.RAST.CDS.1266 and Latilactobacillus_curvatus_ELA214059__testmultiplegenomes.RAST.CDS.1265 and Latilactobacillus_curvatus_ELA214059__testmultiplegenomes.RAST.CDS.2 and Latilactobacillus_curvatus_ELA214059__testmultiplegenomes.RAST.CDS.479 and Latilactobacillus_curvatus_ELA214059__testmultiplegenomes.RAST.CDS.1267 and Latilactobacillus_curvatus_ELA214059__testmultiplegenomes.RAST.CDS.1019 and Latilactobacillus_curvatus_ELA214059__testmultiplegenomes.RAST.CDS.777 and Latilactobacillus_curvatus_ELA214059__testmultiplegenomes.RAST.CDS.1280 and Latilactobacillus_curvatus_ELA214059__testmultiplegenomes.RAST.CDS.1483 and Latilactobacillus_curvatus_ELA214059__testmultiplegenomes.RAST.CDS.873 and Latilactobacillus_curvatus_ELA214059__testmultiplegenomes.RAST.CDS.775) or Latilactobacillus_curvatus_ELA214059__testmultiplegenomes.RAST.CDS.291 or Latilactobacillus_curvatus_ELA214059__testmultiplegenomes.RAST.CDS.194 or Latilactobacillus_curvatus_ELA214059__testmultiplegenomes.RAST.CDS.200

4. RNA transcription (rtranscription)
   → RNA transcription  (cytosol)
   Genes: Latilactobacillus_curvatus_ELA214059__testmultiplegenomes.RAST.CDS.1031 and Latilactobacillus_curvatus_ELA214059__testmultiplegenomes.RAST.CDS.579 and Latilactobacillus_curvatus_ELA214059__testmultiplegenomes.RAST.CDS.1494 and Latilactobacillus_curvatus_ELA214059__testmultiplegenomes.RAST.CDS.580 and (Latilactobacillus_curvatus_ELA214059__testmultiplegenomes.RAST.CDS.725 or Latilactobacillus_curvatus_ELA214059__testmultiplegenomes.RAST.CDS.1255 or Latilactobacillus_curvatus_ELA214059__testmultiplegenomes.RAST.CDS.1256 or Latilactobacillus_curvatus_ELA214059__testmultiplegenomes.RAST.CDS.1752) and Latilactobacillus_curvatus_ELA214059__testmultiplegenomes.RAST.CDS.1125 and (Latilactobacillus_curvatus_ELA214059__testmultiplegenomes.RAST.CDS.1256 or Latilactobacillus_curvatus_ELA214059__testmultiplegenomes.RAST.CDS.1255 or Latilactobacillus_curvatus_ELA214059__testmultiplegenomes.RAST.CDS.725 or Latilactobacillus_curvatus_ELA214059__testmultiplegenomes.RAST.CDS.1752) and Latilactobacillus_curvatus_ELA214059__testmultiplegenomes.RAST.CDS.812 and Latilactobacillus_curvatus_ELA214059__testmultiplegenomes.RAST.CDS.1288

Boundary reactions, cytosol, leaves the system: Hydroquinone; KDO(2)-lipid IV(A) with laurate.

Boundary reactions, extracellular space, both ways: 1,2-Diacyl-sn-glycerol (dioctadecanoyl, n-C18:0); meso-2,6-Diaminoheptanedioate; 4-hydroxybenzoate; Acetate; Acetaldehyde; N-acetyl-D-glucosamine; S-Adenosyl-L-homocysteine; Allantoin; D-Arabinose; L-arabinose; Arbutin; L-arginine; Arsenobetaine; L-aspartate; Biotin; calcium(2+); Cadmium; cellobiose; Choline; Choline sulfate; chorismate; Chloride; Carbon dioxide; Co2+; cytosine; crotonobetaine; Cu2+; L-cysteine; laurate; Ethanol; Fe3+; Folate; Formate; D-Fructose; galactitol; D-Glucosamine; gamma-butyrobetaine; D-glucose; D-gluconate; L-glutamine; L-glutamate; Glycine; glycine betaine; Glycerol; Gly-Cys; proton; Water; Hg2+; L-histidine; L-isoleucine; potassium; D-lactate; L-leucine; L-lysine; Maltose; D-Mannose; D-Methionine; L-methionine; L-methionine-R-sulfoxide; L-Methionine Sulfoxide; magnesium; Mn2+; D-Mannitol; Sodium; Nicotinate; Ammonium; O2; Ornithine; Lead; L-phenylalanine; Protoheme; hydrogenphosphate; (R)-Pantothenate; L-proline; Putrescine; Pyridoxal; D-ribose; Riboflavin; Salicin; D-glucitol; Siroheme; sulfate; Spermidine; Succinate; Sucrose; Thiamin; L-threonine; Trehalose; L-tryptophan; tetradecanoate (n-C14:0); L-tyrosine; uracil; L-valine; Xanthine; Zinc.

Boundary reactions, cytosol, both ways: Produced biomass.

Genes: Latilactobacillus_curvatus_ELA214059__testmultiplegenomes.RAST.CDS.1132, Latilactobacillus_curvatus_ELA214059__testmultiplegenomes.RAST.CDS.813, Latilactobacillus_curvatus_ELA214059__testmultiplegenomes.RAST.CDS.1029, Latilactobacillus_curvatus_ELA214059__testmultiplegenomes.RAST.CDS.395, Latilactobacillus_curvatus_ELA214059__testmultiplegenomes.RAST.CDS.386, Latilactobacillus_curvatus_ELA214059__testmultiplegenomes.RAST.CDS.352, Latilactobacillus_curvatus_ELA214059__testmultiplegenomes.RAST.CDS.917, Latilactobacillus_curvatus_ELA214059__testmultiplegenomes.RAST.CDS.1022, Latilactobacillus_curvatus_ELA214059__testmultiplegenomes.RAST.CDS.1024, Latilactobacillus_curvatus_ELA214059__testmultiplegenomes.RAST.CDS.376, Latilactobacillus_curvatus_ELA214059__testmultiplegenomes.RAST.CDS.387, Latilactobacillus_curvatus_ELA214059__testmultiplegenomes.RAST.CDS.211, Latilactobacillus_curvatus_ELA214059__testmultiplegenomes.RAST.CDS.793, Latilactobacillus_curvatus_ELA214059__testmultiplegenomes.RAST.CDS.503, Latilactobacillus_curvatus_ELA214059__testmultiplegenomes.RAST.CDS.205, Latilactobacillus_curvatus_ELA214059__testmultiplegenomes.RAST.CDS.1028, Latilactobacillus_curvatus_ELA214059__testmultiplegenomes.RAST.CDS.1025, Latilactobacillus_curvatus_ELA214059__testmultiplegenomes.RAST.CDS.1493, Latilactobacillus_curvatus_ELA214059__testmultiplegenomes.RAST.CDS.107, Latilactobacillus_curvatus_ELA214059__testmultiplegenomes.RAST.CDS.101, Latilactobacillus_curvatus_ELA214059__testmultiplegenomes.RAST.CDS.265, Latilactobacillus_curvatus_ELA214059__testmultiplegenomes.RAST.CDS.819, Latilactobacillus_curvatus_ELA214059__testmultiplegenomes.RAST.CDS.1259, Latilactobacillus_curvatus_ELA214059__testmultiplegenomes.RAST.CDS.439, Latilactobacillus_curvatus_ELA214059__testmultiplegenomes.RAST.CDS.190, Latilactobacillus_curvatus_ELA214059__testmultiplegenomes.RAST.CDS.794, Latilactobacillus_curvatus_ELA214059__testmultiplegenomes.RAST.CDS.1021, Latilactobacillus_curvatus_ELA214059__testmultiplegenomes.RAST.CDS.1274, Latilactobacillus_curvatus_ELA214059__testmultiplegenomes.RAST.CDS.1222, Latilactobacillus_curvatus_ELA214059__testmultiplegenomes.RAST.CDS.1273, Latilactobacillus_curvatus_ELA214059__testmultiplegenomes.RAST.CDS.874, Latilactobacillus_curvatus_ELA214059__testmultiplegenomes.RAST.CDS.400, Latilactobacillus_curvatus_ELA214059__testmultiplegenomes.RAST.CDS.234, Latilactobacillus_curvatus_ELA214059__testmultiplegenomes.RAST.CDS.524, Latilactobacillus_curvatus_ELA214059__testmultiplegenomes.RAST.CDS.1504, Latilactobacillus_curvatus_ELA214059__testmultiplegenomes.RAST.CDS.1278, Latilactobacillus_curvatus_ELA214059__testmultiplegenomes.RAST.CDS.1271, Latilactobacillus_curvatus_ELA214059__testmultiplegenomes.RAST.CDS.916, Latilactobacillus_curvatus_ELA214059__testmultiplegenomes.RAST.CDS.1276, Latilactobacillus_curvatus_ELA214059__testmultiplegenomes.RAST.CDS.915, Latilactobacillus_curvatus_ELA214059__testmultiplegenomes.RAST.CDS.133, Latilactobacillus_curvatus_ELA214059__testmultiplegenomes.RAST.CDS.1268, Latilactobacillus_curvatus_ELA214059__testmultiplegenomes.RAST.CDS.1263, Latilactobacillus_curvatus_ELA214059__testmultiplegenomes.RAST.CDS.1270, Latilactobacillus_curvatus_ELA214059__testmultiplegenomes.RAST.CDS.1023, Latilactobacillus_curvatus_ELA214059__testmultiplegenomes.RAST.CDS.872, Latilactobacillus_curvatus_ELA214059__testmultiplegenomes.RAST.CDS.1289, Latilactobacillus_curvatus_ELA214059__testmultiplegenomes.RAST.CDS.1295, Latilactobacillus_curvatus_ELA214059__testmultiplegenomes.RAST.CDS.1264, Latilactobacillus_curvatus_ELA214059__testmultiplegenomes.RAST.CDS.801, Latilactobacillus_curvatus_ELA214059__testmultiplegenomes.RAST.CDS.1397, Latilactobacillus_curvatus_ELA214059__testmultiplegenomes.RAST.CDS.478, Latilactobacillus_curvatus_ELA214059__testmultiplegenomes.RAST.CDS.499, Latilactobacillus_curvatus_ELA214059__testmultiplegenomes.RAST.CDS.1030, Latilactobacillus_curvatus_ELA214059__testmultiplegenomes.RAST.CDS.498, Latilactobacillus_curvatus_ELA214059__testmultiplegenomes.RAST.CDS.296, Latilactobacillus_curvatus_ELA214059__testmultiplegenomes.RAST.CDS.1258, Latilactobacillus_curvatus_ELA214059__testmultiplegenomes.RAST.CDS.1269, Latilactobacillus_curvatus_ELA214059__testmultiplegenomes.RAST.CDS.1142, Latilactobacillus_curvatus_ELA214059__testmultiplegenomes.RAST.CDS.502, Latilactobacillus_curvatus_ELA214059__testmultiplegenomes.RAST.CDS.1281, Latilactobacillus_curvatus_ELA214059__testmultiplegenomes.RAST.CDS.823, Latilactobacillus_curvatus_ELA214059__testmultiplegenomes.RAST.CDS.1475, Latilactobacillus_curvatus_ELA214059__testmultiplegenomes.RAST.CDS.41, Latilactobacillus_curvatus_ELA214059__testmultiplegenomes.RAST.CDS.1275, Latilactobacillus_curvatus_ELA214059__testmultiplegenomes.RAST.CDS.1286, Latilactobacillus_curvatus_ELA214059__testmultiplegenomes.RAST.CDS.1490, Latilactobacillus_curvatus_ELA214059__testmultiplegenomes.RAST.CDS.1491, Latilactobacillus_curvatus_ELA214059__testmultiplegenomes.RAST.CDS.1272, Latilactobacillus_curvatus_ELA214059__testmultiplegenomes.RAST.CDS.1287, Latilactobacillus_curvatus_ELA214059__testmultiplegenomes.RAST.CDS.1217, Latilactobacillus_curvatus_ELA214059__testmultiplegenomes.RAST.CDS.1277, Latilactobacillus_curvatus_ELA214059__testmultiplegenomes.RAST.CDS.75, Latilactobacillus_curvatus_ELA214059__testmultiplegenomes.RAST.CDS.1296, Latilactobacillus_curvatus_ELA214059__testmultiplegenomes.RAST.CDS.614, Latilactobacillus_curvatus_ELA214059__testmultiplegenomes.RAST.CDS.1282, Latilactobacillus_curvatus_ELA214059__testmultiplegenomes.RAST.CDS.195, Latilactobacillus_curvatus_ELA214059__testmultiplegenomes.RAST.CDS.199, Latilactobacillus_curvatus_ELA214059__testmultiplegenomes.RAST.CDS.600, Latilactobacillus_curvatus_ELA214059__testmultiplegenomes.RAST.CDS.222, Latilactobacillus_curvatus_ELA214059__testmultiplegenomes.RAST.CDS.1326, Latilactobacillus_curvatus_ELA214059__testmultiplegenomes.RAST.CDS.1279, Latilactobacillus_curvatus_ELA214059__testmultiplegenomes.RAST.CDS.1266, Latilactobacillus_curvatus_ELA214059__testmultiplegenomes.RAST.CDS.1265, Latilactobacillus_curvatus_ELA214059__testmultiplegenomes.RAST.CDS.2, Latilactobacillus_curvatus_ELA214059__testmultiplegenomes.RAST.CDS.479, Latilactobacillus_curvatus_ELA214059__testmultiplegenomes.RAST.CDS.1267, Latilactobacillus_curvatus_ELA214059__testmultiplegenomes.RAST.CDS.1019, Latilactobacillus_curvatus_ELA214059__testmultiplegenomes.RAST.CDS.777, Latilactobacillus_curvatus_ELA214059__testmultiplegenomes.RAST.CDS.1280, Latilactobacillus_curvatus_ELA214059__testmultiplegenomes.RAST.CDS.1483, Latilactobacillus_curvatus_ELA214059__testmultiplegenomes.RAST.CDS.873, Latilactobacillus_curvatus_ELA214059__testmultiplegenomes.RAST.CDS.775, Latilactobacillus_curvatus_ELA214059__testmultiplegenomes.RAST.CDS.291, Latilactobacillus_curvatus_ELA214059__testmultiplegenomes.RAST.CDS.194, Latilactobacillus_curvatus_ELA214059__testmultiplegenomes.RAST.CDS.200, Latilactobacillus_curvatus_ELA214059__testmultiplegenomes.RAST.CDS.1031, Latilactobacillus_curvatus_ELA214059__testmultiplegenomes.RAST.CDS.579, Latilactobacillus_curvatus_ELA214059__testmultiplegenomes.RAST.CDS.1494, Latilactobacillus_curvatus_ELA214059__testmultiplegenomes.RAST.CDS.580, Latilactobacillus_curvatus_ELA214059__testmultiplegenomes.RAST.CDS.725, Latilactobacillus_curvatus_ELA214059__testmultiplegenomes.RAST.CDS.1255, Latilactobacillus_curvatus_ELA214059__testmultiplegenomes.RAST.CDS.1256, Latilactobacillus_curvatus_ELA214059__testmultiplegenomes.RAST.CDS.1752, Latilactobacillus_curvatus_ELA214059__testmultiplegenomes.RAST.CDS.1125, Latilactobacillus_curvatus_ELA214059__testmultiplegenomes.RAST.CDS.812, Latilactobacillus_curvatus_ELA214059__testmultiplegenomes.RAST.CDS.1288